Path2Models BMID000000141228: Atrazine degradation
Organism: Staphylococcus aureus (strain MSSA476)
1 reaction and 3 genes.
The model assigns no subsystems; reactions are grouped by the KEGG pathway of their KEGG reaction, so a group may be only a fragment of its pathway. Arrows are two-way because the pipeline did not curate directions.

reaction | equation | compartment | EC | gene rule | PMID
MNXR5297_i: Urea amidohydrolase | 2 H(+) + urea + H2O <=> CO(2) + 2 NH4(+) | intracellular | 3.5.1.5 | SAS2178 or SAS2179 or SAS2180 | -